KBase model GCF_000187005.1: Oxidative Phosphorylation
Organism: Thermus scotoductus SA-01
12 reactions and 23 genes.
The model file names no subsystems; reactions are grouped by the subsystem or pathway that their identifiers have in BiGG, VMH, KEGG or MetaCyc, so a group may be only a fragment of its pathway.

1. hydrogenase (ubiquinone-8: 2 protons), EC 1.18.99.1
   2 H+ [cytosol] + H2 [cytosol] + Ubiquinone-8 [cytosol] -> 2 H+ [extracellular space] + Ubiquinol-8 [cytosol]
   Genes: TSC_RS06985 and TSC_RS06990

2. succinate dehyrdogenase
   FADH2 + Ubiquinone-8 -> FAD + H+ + Ubiquinol-8  (cytosol)
   Genes: (TSC_RS09290 and TSC_RS09285 and TSC_RS08690) or TSC_RS09300 or TSC_RS09295

3. quinone reductase, EC 1.6.5.2, 1.6.5.3
   NADH + H+ + 2-Demethylmenaquinone 8 -> NAD + 2-Demethylmenaquinol 8  (cytosol)
   Genes: TSC_RS08685

4. NADH dehydrogenase (demethylmenaquinone-8 & 2.8 protons), EC 1.6.5.3
   NADH [cytosol] + 3.8 H+ [cytosol] + 2-Demethylmenaquinone 8 [cytosol] <-> NAD [cytosol] + 2.8 H+ [extracellular space] + 2-Demethylmenaquinol 8 [cytosol]
   Genes: TSC_RS02620 or TSC_RS02220

5. NAD(P) transhydrogenase, EC 1.6.1.1
   NADH [cytosol] + NADP [cytosol] + 2 H+ [extracellular space] <-> NAD [cytosol] + NADPH [cytosol] + 2 H+ [cytosol]
   Genes: TSC_RS01065 and TSC_RS01075 and TSC_RS01070

6. formate dehydrogenase (quinone-8: 2 protons), EC 1.2.2.1
   Formate [cytosol] + 3 H+ [cytosol] + Ubiquinone-8 [cytosol] -> CO2 [cytosol] + 2 H+ [extracellular space] + Ubiquinol-8 [cytosol]
   Genes: TSC_RS04940 and TSC_RS04935

7. Nitrate reductase (Ubiquinol-8), EC 1.7.99.4
   2 H+ [cytosol] + Nitrate [cytosol] + Ubiquinol-8 [cytosol] -> H2O [cytosol] + 2 H+ [extracellular space] + Nitrite [cytosol] + Ubiquinone-8 [cytosol]
   Genes: TSC_RS08575 and TSC_RS08565 and TSC_RS08570 and TSC_RS08580

8. Nitrate reductase (Menaquinol-8)
   2 H+ [cytosol] + Nitrate [cytosol] + Menaquinol 8 [cytosol] <-> H2O [cytosol] + 2 H+ [extracellular space] + Nitrite [cytosol] + Menaquinone 8 [cytosol]
   Genes: TSC_RS08575 and TSC_RS08565 and TSC_RS08570 and TSC_RS08580

9. NADH dehydrogenase (menaquinone-8 & 0 protons), EC 1.6.5.3
   NADH + H+ + Menaquinone 8 -> NAD + Menaquinol 8  (cytosol)
   Genes: TSC_RS08685

10. cytochrome oxidase bd (menaquinol-8: 2 protons)
   0.5 O2 [cytosol] + 2 H+ [cytosol] + Menaquinol 8 [cytosol] -> H2O [cytosol] + 2 H+ [extracellular space] + Menaquinone 8 [cytosol]
   Genes: TSC_RS11640 or (TSC_RS11635 and TSC_RS05545) or TSC_RS09300

11. NADH dehydrogenase (menaquinone-8 & 2 protons), EC 1.6.5.3
   NADH [cytosol] + 3 H+ [cytosol] + Menaquinone 8 [cytosol] -> NAD [cytosol] + 2 H+ [extracellular space] + Menaquinol 8 [cytosol]
   Genes: TSC_RS02620 or TSC_RS02220

12. glycerol-3-phosphate dehydrogenase (menaquinone-8), EC 1.1.99.5
   Glycerol-3-phosphate + Menaquinone 8 -> Glycerone-phosphate + Menaquinol 8  (cytosol)
   Genes: TSC_RS09390

Genes: TSC_RS06985, TSC_RS06990, TSC_RS09290, TSC_RS09285, TSC_RS08690, TSC_RS09300, TSC_RS09295, TSC_RS08685, TSC_RS01065, TSC_RS01075, TSC_RS01070, TSC_RS02620, TSC_RS02220, TSC_RS04940, TSC_RS04935, TSC_RS09390, TSC_RS08575, TSC_RS08565, TSC_RS08570, TSC_RS08580, TSC_RS11640, TSC_RS11635, TSC_RS05545